workspaceFinalTests12thSep (franciscozorrilla/Chalmers-iGEM2018): N-Glycan biosynthesis
Organism: an organism or community that the file does not name
3 reactions and 3 genes.

1. beta-1,4 mannosyltransferase (r_0228), EC 2.4.1.142
   GDP-alpha-D-mannose + N,N'-diacetylchitobiosyldiphosphodolichol -> beta-D-mannosyldiacetylchitobiosyldiphosphodolichol + GDP  (system)
   Genes: KQC45520.1
   Note: Reaction included by getModelFromHomology

2. dolichol kinase (r_0360), EC 2.7.1.108
   CTP + dolichol -> CDP + dolichyl phosphate + H+  (system)
   Genes: KQC41778.1
   Note: Reaction included by getModelFromHomology

3. dolichyl-phosphate D-mannosyltransferase (r_0361), EC 2.4.1.83
   dolichyl phosphate + GDP-alpha-D-mannose -> dolichyl D-mannosyl phosphate + GDP  (system)
   Genes: KQC40774.1
   Note: Reaction included by getModelFromHomology

Genes: KQC45520.1, KQC41778.1, KQC40774.1